# Microbial metabolism in diverse environments - Thermus aquaticus (part 1 of 2)
KEGG pathway taq01120
Organism: Thermus aquaticus (Prokaryotes > Bacteria > Deinococcota > Thermus)
Derived from the reference map by orthology, which does not show that the pathway is active here.
Class: Pathway map

## Pentose phosphate pathway, non-oxidative phase, fructose-6P => ribose-5P (module M00007, complete in this genome)
Step 1: D-Fructose 6-phosphate + D-Glyceraldehyde 3-phosphate <=> D-Erythrose 4-phosphate + D-Xylulose 5-phosphate (R01067, EC 2.2.1.1). Catalysed by transketolase: TO73_1893.
Step 2: D-Erythrose 4-phosphate + D-Fructose 6-phosphate <=> Sedoheptulose 7-phosphate + D-Glyceraldehyde 3-phosphate. Sedoheptulose 7-phosphate + D-Glyceraldehyde 3-phosphate <=> D-Erythrose 4-phosphate + D-Fructose 6-phosphate (R08575, EC 2.2.1.2). Catalysed by transaldolase: TO73_1653.
Step 3: Sedoheptulose 7-phosphate + D-Glyceraldehyde 3-phosphate <=> D-Ribose 5-phosphate + D-Xylulose 5-phosphate (R01641, EC 2.2.1.1). Catalysed by transketolase: TO73_1893.
Step 4: D-Xylulose 5-phosphate <=> D-Ribulose 5-phosphate. D-Ribulose 5-phosphate <=> D-Xylulose 5-phosphate (R01529, EC 5.1.3.1). Catalysed by ribulose-phosphate 3-epimerase: TO73_1891.
Step 5: D-Ribulose 5-phosphate <=> D-Ribose 5-phosphate. D-Ribose 5-phosphate <=> D-Ribulose 5-phosphate (R01056, EC 5.3.1.6). Catalysed by ribose 5-phosphate isomerase A: TO73_1732.

## CAM (Crassulacean acid metabolism), dark (module M00168, complete in this genome)
Step 1: Phosphoenolpyruvate + CO2 <=> Oxaloacetate. Orthophosphate + Oxaloacetate <=> H2O + Phosphoenolpyruvate + CO2 (R00345, EC 4.1.1.31). Catalysed by phosphoenolpyruvate carboxylase: TO73_1126.
Step 2: Oxaloacetate <=> (S)-Malate. (S)-Malate + NAD+ <=> Oxaloacetate + NADH + H+ (R00342, EC 1.1.1.37). Catalysed by malate dehydrogenase: TO73_1768.

## Reductive citrate cycle (Arnon-Buchanan cycle) (module M00173, partly present)
Step 1: Acetyl-CoA <=> Pyruvate. 2 Reduced ferredoxin + Acetyl-CoA + CO2 + 2 H+ <=> 2 Oxidized ferredoxin + Pyruvate + CoA (R01196, EC 1.2.7.11). Catalysed by 2-oxoglutarate/2-oxoacid ferredoxin oxidoreductase subunit alpha: TO73_2162; 2-oxoglutarate/2-oxoacid ferredoxin oxidoreductase subunit beta: TO73_2163.
Step 2: Pyruvate <=> Phosphoenolpyruvate. ATP + Pyruvate + Orthophosphate <=> AMP + Phosphoenolpyruvate + Diphosphate (R00206, EC 2.7.9.1). Catalysed by pyruvate, orthophosphate dikinase: TO73_2403.
Step 3: Phosphoenolpyruvate <=> Oxaloacetate. Reaction R00345 (TO73_1126), as in step 1 of module M00168.
Step 4: Oxaloacetate <=> (S)-Malate. Reaction R00342 (TO73_1768), as in step 2 of module M00168.
Step 5: (S)-Malate <=> Fumarate. (S)-Malate <=> Fumarate + H2O (R01082, EC 4.2.1.2). Catalysed by fumarate hydratase, class II: TO73_1346.
Step 6: Fumarate <=> Succinate. Quinone + Succinate <=> Hydroquinone + Fumarate (R02164, EC 1.3.5.1). Catalysed by succinate dehydrogenase flavoprotein subunit: TO73_1536; succinate dehydrogenase iron-sulfur subunit: TO73_1535; succinate dehydrogenase cytochrome b subunit: TO73_1538; succinate dehydrogenase membrane anchor subunit: TO73_1537.
Step 7: Succinate <=> Succinyl-CoA. ATP + Succinate + CoA <=> ADP + Orthophosphate + Succinyl-CoA (R00405, EC 6.2.1.5). Catalysed by succinyl-CoA synthetase alpha subunit: TO73_1368; succinyl-CoA synthetase beta subunit: TO73_1367.
Step 8: Succinyl-CoA <=> 2-Oxoglutarate. 2 Reduced ferredoxin + Succinyl-CoA + CO2 + 2 H+ <=> 2 Oxidized ferredoxin + 2-Oxoglutarate + CoA (R01197, EC 1.2.7.11, 1.2.7.3). Catalysed by 2-oxoglutarate/2-oxoacid ferredoxin oxidoreductase subunit alpha: TO73_2162; 2-oxoglutarate/2-oxoacid ferredoxin oxidoreductase subunit beta: TO73_2163.
Step 9: 2-Oxoglutarate <=> Isocitrate. Isocitrate + NADP+ <=> 2-Oxoglutarate + CO2 + NADPH + H+ (R00267, EC 1.1.1.42). Catalysed by isocitrate dehydrogenase: TO73_1505.
Step 10: Isocitrate <=> cis-Aconitate. Isocitrate <=> cis-Aconitate + H2O (R01900, EC 4.2.1.3). Catalysed by aconitate hydratase A / 2-methylisocitrate dehydratase: TO73_1591.
Step 11: cis-Aconitate <=> Citrate. Citrate <=> cis-Aconitate + H2O (R01325, EC 4.2.1.3). Catalysed by aconitate hydratase A / 2-methylisocitrate dehydratase: TO73_1591.
Step 12: Citrate <=> (3S)-Citryl-CoA. Reaction R01322. No gene is listed for this step.
Step 13: (3S)-Citryl-CoA <=> Oxaloacetate + Acetyl-CoA. Reaction R00354. No gene is listed for this step.

## Reductive pentose phosphate cycle (Calvin cycle) (module M00165, partly present)
Step 1: CO2 + D-Ribulose 1,5-bisphosphate <=> 3-Phospho-D-glycerate. Reaction R00024. No gene is listed for this step.
Step 2: 3-Phospho-D-glycerate <=> 3-Phospho-D-glyceroyl phosphate. ATP + 3-Phospho-D-glycerate <=> ADP + 3-Phospho-D-glyceroyl phosphate (R01512, EC 2.7.2.3). Catalysed by phosphoglycerate kinase: TO73_1100.
Step 3: 3-Phospho-D-glyceroyl phosphate <=> D-Glyceraldehyde 3-phosphate. D-Glyceraldehyde 3-phosphate + Orthophosphate + NAD+ <=> 3-Phospho-D-glyceroyl phosphate + NADH + H+ (R01061, EC 1.2.1.12). Catalysed by glyceraldehyde 3-phosphate dehydrogenase (phosphorylating): TO73_1101.
Step 4: D-Glyceraldehyde 3-phosphate <=> Glycerone phosphate (R01015, EC 5.3.1.1). Catalysed by triosephosphate isomerase (TIM): TO73_1098.
Step 5: D-Glyceraldehyde 3-phosphate + Glycerone phosphate <=> D-Fructose 1,6-bisphosphate. D-Fructose 1,6-bisphosphate <=> Glycerone phosphate + D-Glyceraldehyde 3-phosphate (R01068, EC 4.1.2.13). Catalysed by fructose 1,6-bisphosphate aldolase/phosphatase: TO73_0862; fructose-bisphosphate aldolase, class II: TO73_0224.
Step 6: D-Fructose 1,6-bisphosphate <=> D-Fructose 6-phosphate. D-Fructose 1,6-bisphosphate + H2O <=> D-Fructose 6-phosphate + Orthophosphate (R00762, EC 3.1.3.11). Catalysed by fructose 1,6-bisphosphate aldolase/phosphatase: TO73_0862; fructose-1,6-bisphosphatase II: TO73_1524.
Step 7: D-Fructose 6-phosphate + D-Glyceraldehyde 3-phosphate <=> D-Erythrose 4-phosphate + D-Xylulose 5-phosphate. Reaction R01067 (TO73_1893), as in step 1 of module M00007.
Step 8: D-Erythrose 4-phosphate + Glycerone phosphate <=> Sedoheptulose 1,7-bisphosphate. Sedoheptulose 1,7-bisphosphate <=> Glycerone phosphate + D-Erythrose 4-phosphate (R01829, EC 4.1.2.13). Catalysed by fructose-bisphosphate aldolase, class II: TO73_0224.
Step 9: From the product of step 7: D-Erythrose 4-phosphate + D-Fructose 6-phosphate <=> Sedoheptulose 7-phosphate + D-Glyceraldehyde 3-phosphate. Reaction R08575 (TO73_1653), as in step 2 of module M00007.
Step 10: From the product of step 8: Sedoheptulose 1,7-bisphosphate <=> Sedoheptulose 7-phosphate. Reaction R01845. No gene is listed for this step.
Step 11: Sedoheptulose 7-phosphate + D-Glyceraldehyde 3-phosphate <=> D-Ribose 5-phosphate + D-Xylulose 5-phosphate. Reaction R01641 (TO73_1893), as in step 3 of module M00007.
Step 12: D-Ribose 5-phosphate <=> D-Ribulose 5-phosphate. Reaction R01056 (TO73_1732), as in step 5 of module M00007.
Step 13: From the product of step 11: D-Xylulose 5-phosphate <=> D-Ribulose 5-phosphate. Reaction R01529 (TO73_1891), as in step 4 of module M00007.
Step 14: D-Ribulose 5-phosphate <=> D-Ribulose 1,5-bisphosphate. Reaction R01523. No gene is listed for this step.

## Phenylacetate degradation, phenylaxetate => acetyl-CoA/succinyl-CoA (module M00878, partly present)
Step 1: Phenylacetic acid <=> Phenylacetyl-CoA. ATP + Phenylacetic acid + CoA <=> AMP + Diphosphate + Phenylacetyl-CoA (R02539, EC 6.2.1.30). Catalysed by phenylacetate-CoA ligase: TO73_0994.
Step 2: Phenylacetyl-CoA <=> 2-(1,2-Epoxy-1,2-dihydrophenyl)acetyl-CoA. Phenylacetyl-CoA + Oxygen + NADPH + H+ <=> 2-(1,2-Epoxy-1,2-dihydrophenyl)acetyl-CoA + H2O + NADP+ (R09838, EC 1.14.13.149). Catalysed by ring-1,2-phenylacetyl-CoA epoxidase subunit PaaA: TO73_0987; ring-1,2-phenylacetyl-CoA epoxidase subunit PaaB: TO73_0988; ring-1,2-phenylacetyl-CoA epoxidase subunit PaaC: TO73_0989; ring-1,2-phenylacetyl-CoA epoxidase subunit PaaD: TO73_0990.
Step 3: 2-(1,2-Epoxy-1,2-dihydrophenyl)acetyl-CoA <=> 2-Oxepin-2(3H)-ylideneacetyl-CoA (R09837, EC 5.3.3.18). Catalysed by 2-(1,2-epoxy-1,2-dihydrophenyl)acetyl-CoA isomerase: TO73_0153.
Step 4: 2-Oxepin-2(3H)-ylideneacetyl-CoA <=> 3-Oxo-5,6-dehydrosuberyl-CoA semialdehyde. 2-Oxepin-2(3H)-ylideneacetyl-CoA + H2O <=> 3-Oxo-5,6-dehydrosuberyl-CoA semialdehyde (R09836, EC 3.3.2.12). Catalysed by oxepin-CoA hydrolase / 3-oxo-5,6-dehydrosuberyl-CoA semialdehyde dehydrogenase: TO73_0991.
Step 5: 3-Oxo-5,6-dehydrosuberyl-CoA semialdehyde <=> 3-Oxo-5,6-dehydrosuberyl-CoA. 3-Oxo-5,6-dehydrosuberyl-CoA semialdehyde + NADP+ + H2O <=> 3-Oxo-5,6-dehydrosuberyl-CoA + NADPH + H+ (R09820, EC 1.2.1.91). Catalysed by oxepin-CoA hydrolase / 3-oxo-5,6-dehydrosuberyl-CoA semialdehyde dehydrogenase: TO73_0991.
Step 6: 3-Oxo-5,6-dehydrosuberyl-CoA <=> 5-Carboxy-2-pentenoyl-CoA. 3-Oxo-5,6-dehydrosuberyl-CoA + CoA <=> 5-Carboxy-2-pentenoyl-CoA + Acetyl-CoA (R09839, EC 2.3.1.223). Catalysed by 2-(1,2-epoxy-1,2-dihydrophenyl)acetyl-CoA isomerase: TO73_0153.
Step 7: 5-Carboxy-2-pentenoyl-CoA <=> (3S)-3-Hydroxyadipyl-CoA. Reaction R06942. No gene is listed for this step.
Step 8: (3S)-3-Hydroxyadipyl-CoA <=> 3-Oxoadipyl-CoA. (3S)-3-Hydroxyadipyl-CoA + NAD+ <=> 3-Oxoadipyl-CoA + NADH + H+ (R06941, EC 1.1.1.157). Catalysed by 3-hydroxybutyryl-CoA dehydrogenase: TO73_1370.
Step 9: 3-Oxoadipyl-CoA <=> Succinyl-CoA. Succinyl-CoA + Acetyl-CoA <=> CoA + 3-Oxoadipyl-CoA (R00829, EC 2.3.1.16). Catalysed by acetyl-CoA acyltransferase: TO73_0831, TO73_1061.

## Formaldehyde assimilation, serine pathway (module M00346, partly present)
Step 1: Glycine <=> L-Serine. 5,10-Methylenetetrahydrofolate + Glycine + H2O <=> Tetrahydrofolate + L-Serine (R00945, EC 2.1.2.1). Catalysed by glycine hydroxymethyltransferase: TO73_0437.
Step 2: L-Serine <=> Hydroxypyruvate. L-Serine + Glyoxylate <=> Hydroxypyruvate + Glycine (R00588, EC 2.6.1.45). Catalysed by alanine-glyoxylate transaminase / serine-glyoxylate transaminase / serine-pyruvate transaminase: TO73_0239.
Step 3: Hydroxypyruvate <=> D-Glycerate. D-Glycerate + NAD+ <=> Hydroxypyruvate + NADH + H+ (R01388, EC 1.1.1.26). Catalysed by glyoxylate reductase: TO73_1487.
Step 4: D-Glycerate <=> 2-Phospho-D-glycerate. D-Glycerate + ATP <=> 2-Phospho-D-glycerate + ADP (R08572, EC 2.7.1.165). Catalysed by glycerate 2-kinase: TO73_1834.
Step 5: 2-Phospho-D-glycerate <=> Phosphoenolpyruvate. 2-Phospho-D-glycerate <=> Phosphoenolpyruvate + H2O (R00658, EC 4.2.1.11). Catalysed by enolase 1/2/3: TO73_0003.
Step 6: Phosphoenolpyruvate <=> Oxaloacetate. Reaction R00345 (TO73_1126), as in step 1 of module M00168.
Step 7: Oxaloacetate <=> (S)-Malate. Reaction R00342 (TO73_1768), as in step 2 of module M00168.
Step 8: (S)-Malate <=> L-Malyl-CoA. Reaction R01256. No gene is listed for this step.
Step 9: L-Malyl-CoA <=> Glyoxylate. Reaction R00473. No gene is listed for this step.
Step 10: Glyoxylate <=> Glycine. Reaction R00588 (TO73_0239), as in step 2 of module M00346.

## Pentose phosphate pathway (Pentose phosphate cycle) (module M00004, partly present)
Step 1: beta-D-Glucose 6-phosphate <=> D-Glucono-1,5-lactone 6-phosphate. Reaction R02736 or R10907. No gene is listed for this step.
Step 2: D-Glucono-1,5-lactone 6-phosphate <=> 6-Phospho-D-gluconate. Reaction R02035. No gene is listed for this step.
Step 3: 6-Phospho-D-gluconate <=> D-Ribulose 5-phosphate. Reaction R01528 or R10221. No gene is listed for this step.
Step 4: D-Ribulose 5-phosphate <=> D-Xylulose 5-phosphate. Reaction R01529 (TO73_1891), as in step 4 of module M00007.
Step 5: From the product of step 3: D-Ribulose 5-phosphate <=> D-Ribose 5-phosphate. Reaction R01056 (TO73_1732), as in step 5 of module M00007.
Step 6: D-Ribose 5-phosphate + D-Xylulose 5-phosphate <=> Sedoheptulose 7-phosphate + D-Glyceraldehyde 3-phosphate. Reaction R01641 (TO73_1893), as in step 3 of module M00007.
Step 7: Sedoheptulose 7-phosphate + D-Glyceraldehyde 3-phosphate <=> D-Erythrose 4-phosphate + D-Fructose 6-phosphate. Reaction R08575 (TO73_1653), as in step 2 of module M00007.
Step 8: D-Erythrose 4-phosphate + D-Xylulose 5-phosphate <=> D-Fructose 6-phosphate + D-Glyceraldehyde 3-phosphate. Reaction R01067 (TO73_1893), as in step 1 of module M00007.
Step 9: D-Fructose 6-phosphate <=> alpha-D-Glucose 6-phosphate. alpha-D-Glucose 6-phosphate <=> D-Fructose 6-phosphate (R13199, EC 5.3.1.9). Catalysed by glucose-6-phosphate isomerase: TO73_2240.
Step 10: alpha-D-Glucose 6-phosphate <=> beta-D-Glucose 6-phosphate (R02739, EC 5.3.1.9). Catalysed by glucose-6-phosphate isomerase: TO73_2240.

## Homoprotocatechuate degradation, homoprotocatechuate => 2-oxohept-3-enedioate (module M00533, partly present)
Step 1: 3,4-Dihydroxyphenylacetate <=> 2-Hydroxy-5-carboxymethylmuconate semialdehyde. Reaction R03303. No gene is listed for this step.
Step 2: 2-Hydroxy-5-carboxymethylmuconate semialdehyde <=> 5-Carboxymethyl-2-hydroxymuconate. 2-Hydroxy-5-carboxymethylmuconate semialdehyde + NAD+ + H2O <=> 5-Carboxymethyl-2-hydroxymuconate + NADH + H+ (R04418, EC 1.2.1.60). Catalysed by 5-carboxymethyl-2-hydroxymuconic-semialdehyde dehydrogenase: TO73_1003.
Step 3: 5-Carboxymethyl-2-hydroxymuconate <=> 5-Carboxy-2-oxohept-3-enedioate. Reaction R04379. No gene is listed for this step.
Step 4: 5-Carboxy-2-oxohept-3-enedioate <=> 2-Hydroxyhepta-2,4-dienedioate. 5-Carboxy-2-oxohept-3-enedioate <=> 2-Hydroxyhepta-2,4-dienedioate + CO2 (R04380, EC 4.1.1.68). Catalysed by 5-oxopent-3-ene-1,2,5-tricarboxylate decarboxylase / 2-hydroxyhepta-2,4-diene-1,7-dioate isomerase: TO73_1004.
Step 5: 2-Hydroxyhepta-2,4-dienedioate <=> 2-Oxohept-3-enedioate. 2-Oxohept-3-enedioate <=> 2-Hydroxyhepta-2,4-dienedioate (R04134, EC 5.3.3.-). Catalysed by 5-oxopent-3-ene-1,2,5-tricarboxylate decarboxylase / 2-hydroxyhepta-2,4-diene-1,7-dioate isomerase: TO73_1004.

## Further reactions
Acetyl-CoA <=> Malonyl-CoA. ATP + Acetyl-CoA + HCO3- <=> ADP + Orthophosphate + Malonyl-CoA (R00742, EC 6.4.1.2). Catalysed by acetyl-CoA carboxylase, biotin carboxylase subunit: TO73_0750; acetyl-CoA carboxylase carboxyl transferase subunit alpha: TO73_0230; acetyl-CoA carboxylase carboxyl transferase subunit beta: TO73_0229; acetyl-CoA carboxylase biotin carboxyl carrier protein: TO73_0749.
(S)-Methylmalonyl-CoA <=> (R)-Methylmalonyl-CoA. (R)-Methylmalonyl-CoA <=> (S)-Methylmalonyl-CoA (R02765, EC 5.1.99.1). Catalysed by methylmalonyl-CoA/ethylmalonyl-CoA epimerase: TO73_2050.
(R)-Methylmalonyl-CoA <=> Succinyl-CoA (R00833, EC 5.4.99.2). Catalysed by methylmalonyl-CoA mutase, N-terminal domain: TO73_0700, TO73_1444; methylmalonyl-CoA mutase, C-terminal domain: TO73_0699.
(S)-3-Hydroxybutanoyl-CoA <=> Acetoacetyl-CoA. (S)-3-Hydroxybutanoyl-CoA + NAD+ <=> Acetoacetyl-CoA + NADH + H+ (R01975, EC 1.1.1.35). Catalysed by 3-hydroxyacyl-CoA dehydrogenase: TO73_1062.
Acetoacetyl-CoA <=> Acetyl-CoA. 2 Acetyl-CoA <=> CoA + Acetoacetyl-CoA (R00238, EC 2.3.1.16, 2.3.1.9). Catalysed by acetyl-CoA C-acetyltransferase: TO73_1410; acetyl-CoA acyltransferase: TO73_0831, TO73_1061.
Catechol <=> 2-Hydroxymuconate semialdehyde. Catechol + Oxygen <=> 2-Hydroxymuconate semialdehyde (R00816, EC 1.13.11.2). Catalysed by catechol 2,3-dioxygenase: TO73_1469.
4-Methylcatechol <=> 2-Hydroxy-5-methyl-cis,cis-muconic semialdehyde. 4-Methylcatechol + Oxygen <=> 2-Hydroxy-5-methyl-cis,cis-muconic semialdehyde (R05295, EC 1.13.11.2). Catalysed by catechol 2,3-dioxygenase: TO73_1469.
2-Oxoglutarate + Acetyl-CoA <=> (R)-2-Hydroxybutane-1,2,4-tricarboxylate. Acetyl-CoA + H2O + 2-Oxoglutarate <=> (R)-2-Hydroxybutane-1,2,4-tricarboxylate + CoA (R00271, EC 2.3.3.14). Catalysed by homocitrate synthase: TO73_0091.
(R)-2-Hydroxybutane-1,2,4-tricarboxylate <=> (Z)-But-1-ene-1,2,4-tricarboxylate. (R)-2-Hydroxybutane-1,2,4-tricarboxylate <=> (Z)-But-1-ene-1,2,4-tricarboxylate + H2O (R03444, EC 4.2.1.114). Catalysed by methanogen homoaconitase large subunit: TO73_0094; methanogen homoaconitase small subunit: TO73_0095.
(Z)-But-1-ene-1,2,4-tricarboxylate <=> Homoisocitrate. Homoisocitrate <=> (Z)-But-1-ene-1,2,4-tricarboxylate + H2O (R04371, EC 4.2.1.114). Catalysed by methanogen homoaconitase large subunit: TO73_0094; methanogen homoaconitase small subunit: TO73_0095.
(R)-2-Hydroxybutane-1,2,4-tricarboxylate <=> Homoisocitrate (R09720, EC 4.2.1.114). Catalysed by methanogen homoaconitase large subunit: TO73_0094; methanogen homoaconitase small subunit: TO73_0095.
Homoisocitrate <=> 2-Oxoadipate. Homoisocitrate + NAD+ <=> 2-Oxoadipate + CO2 + NADH + H+ (R01934, EC 1.1.1.87). Catalysed by homoisocitrate dehydrogenase: TO73_0559.
(R)-(Homo)2-citrate <=> cis-(Homo)2-aconitate. (R)-(Homo)2-citrate <=> cis-(Homo)2-aconitate + H2O (R10392, EC 4.2.1.114). Catalysed by methanogen homoaconitase large subunit: TO73_0094; methanogen homoaconitase small subunit: TO73_0095.
cis-(Homo)2-aconitate <=> (-)-threo-Iso(homo)2-citrate. cis-(Homo)2-aconitate + H2O <=> (-)-threo-Iso(homo)2-citrate (R10393, EC 4.2.1.114). Catalysed by methanogen homoaconitase large subunit: TO73_0094; methanogen homoaconitase small subunit: TO73_0095.
(R)-(Homo)2-citrate <=> (-)-threo-Iso(homo)2-citrate (R10391, EC 4.2.1.114). Catalysed by methanogen homoaconitase large subunit: TO73_0094; methanogen homoaconitase small subunit: TO73_0095.
(R)-(Homo)3-citrate <=> cis-(Homo)3-aconitate. (R)-(Homo)3-citrate <=> cis-(Homo)3-aconitate + H2O (R10395, EC 4.2.1.114). Catalysed by methanogen homoaconitase large subunit: TO73_0094; methanogen homoaconitase small subunit: TO73_0095.
cis-(Homo)3-aconitate <=> (-)-threo-Iso(homo)3-citrate. cis-(Homo)3-aconitate + H2O <=> (-)-threo-Iso(homo)3-citrate (R10396, EC 4.2.1.114). Catalysed by methanogen homoaconitase large subunit: TO73_0094; methanogen homoaconitase small subunit: TO73_0095.
(R)-(Homo)3-citrate <=> (-)-threo-Iso(homo)3-citrate (R10394, EC 4.2.1.114). Catalysed by methanogen homoaconitase large subunit: TO73_0094; methanogen homoaconitase small subunit: TO73_0095.
(R)-3-Hydroxybutanoyl-CoA <=> Crotonoyl-CoA. (R)-3-Hydroxybutanoyl-CoA <=> Crotonoyl-CoA + H2O (R03027, EC 4.2.1.55). Catalysed by 3-hydroxybutyryl-CoA dehydratase: TO73_0932.
(2S)-Ethylmalonyl-CoA <=> (2R)-Ethylmalonyl-CoA (R09979, EC 5.1.99.1). Catalysed by methylmalonyl-CoA/ethylmalonyl-CoA epimerase: TO73_2050.
Oxaloacetate + Acetyl-CoA <=> Citrate. Citrate + CoA <=> Acetyl-CoA + H2O + Oxaloacetate (R00351, EC 2.3.3.5). Catalysed by 2-methylcitrate synthase: TO73_2002.
Isocitrate <=> Oxalosuccinate. Isocitrate + NADP+ <=> Oxalosuccinate + NADPH + H+ (R01899, EC 1.1.1.42). Catalysed by isocitrate dehydrogenase: TO73_1505.
Oxalosuccinate <=> 2-Oxoglutarate. Oxalosuccinate <=> 2-Oxoglutarate + CO2 (R00268, EC 1.1.1.42). Catalysed by isocitrate dehydrogenase: TO73_1505.
2-Oxoglutarate <=> L-Glutamate. L-Glutamate + NADP+ + H2O <=> 2-Oxoglutarate + Ammonia + NADPH + H+ (R00248, EC 1.4.1.13, 1.4.1.3). Catalysed by glutamate dehydrogenase (NAD(P)+): TO73_0415, TO73_0416; glutamate synthase (NADPH) large chain: TO73_1958.
Glutaryl-CoA <=> Crotonoyl-CoA. Glutaryl-CoA + Electron-transferring flavoprotein <=> Crotonoyl-CoA + Reduced electron-transferring flavoprotein + CO2 (R02488, EC 1.3.8.6). Catalysed by glutaryl-CoA dehydrogenase: TO73_1483.
